AGORA2 Staphylococcus aureus M0347: Squalene and cholesterol synthesis
Organism: Staphylococcus aureus M0347
5 reactions and 5 genes.

- CoA + H+ + Hydroxymethylglutaryl-CoA <-> Acetoacetyl-CoA + Acetyl-CoA + H2O in the cytosol. Hydroxymethylglutaryl CoA synthase (EC 2.3.3.10), encoded by SYS_RS16510.
- ATP + (R)-mevalonate -> (R)-5-phosphonatomevalonate(3-) + ADP + H+ in the cytosol. Mevalonate Kinase (ATP) Cytosol, encoded by SYS_RS06950.
- (R)-5-phosphonatomevalonate(3-) + ATP -> (R)-5-Diphosphomevalonate + ADP in the cytosol. Phosphomevalonate Kinase, Cytosol, encoded by SYS_RS06960.
- (R)-5-Diphosphomevalonate + ATP -> ADP + CO2 + Isopentenyl diphosphate + phosphate in the cytosol. Diphosphomevalonate Decarboxylase, Cytosol, encoded by SYS_RS06955.
- Isopentenyl diphosphate <-> Dimethylallyl diphosphate in the cytosol. Isopentenyl-Diphosphate D-Isomerase (EC 5.3.3.2), encoded by SYS_RS15535.